One subsystem of Path2Models BMID000000141300, a genome-scale metabolic model of Cronobacter sakazakii (strain ATCC BAA-894): 10 reactions and 14 genes.
The model assigns no subsystems; reactions are grouped by the KEGG pathway of their KEGG reaction, so a group may be only a fragment of its pathway. Arrows are two-way because the pipeline did not curate directions.

1. 5,10-Methylenetetrahydrofolate:glycine hydroxymethyltransferase, EC 2.1.2.1
   (6R)-5,10-methylenetetrahydrofolate + H2O + glycine <-> L-serine + (6S)-5,6,7,8-tetrahydrofolate  (intracellular)
   Genes: ESA_00711 or ESA_00424 or MetaCyc_GJ80_705_MONOMER or MetaCyc_GJ80_2458_MONOMER

2. (5-Glutamyl)-peptide:amino-acid 5-glutamyltransferase, EC 2.3.2.2
   H2O + gamma-Glutamyl-beta-cyanoalanine <-> H(+) + 3-cyano-L-alaninate + L-glutamate  (intracellular)
   Genes: ESA_04296

3. gamma-Glutamyl-beta-aminopropiononitrile amidohydrolase, EC 2.3.2.2
   H2O + gamma-glutamyl-beta-aminopropiononitrile <-> β-aminopropionitrile + L-glutamate  (intracellular)
   Genes: ESA_04296

4. RXN-5341.c, EC 3.2.1.21
   H2O + linamarin <-> beta-D-glucose + 2-hydroxy-2-methylpropanenitrile  (intracellular)
   Genes: ESA_00466 or ESA_01107 or ESA_02100

5. RXN-9674.c, EC 3.2.1.21
   beta-D-glucose + (2R)-2-hydroxy-2-methylbutanenitrile <-> lotaustralin + H2O  (intracellular)
   Genes: ESA_00466 or ESA_01107 or ESA_02100

6. RXN-9588.c, EC 3.2.1.-, 3.2.1.21
   H2O + dhurrin <-> beta-D-glucose + (S)-4-hydroxymandelonitrile  (intracellular)
   Genes: ESA_00466 or ESA_01107 or ESA_02100

7. amygdalin beta-glucosidase, EC 3.2.1.117, 3.2.1.21
   H2O + (R)-amygdalin <-> (R)-prunasin + D-glucopyranose  (intracellular)
   Genes: ESA_00466 or ESA_01107 or ESA_02100

8. (R)-Prunasin beta-D-glucohydrolase, EC 3.2.1.118, 3.2.1.21
   H2O + (R)-prunasin <-> mandelonitrile + D-glucopyranose  (intracellular)
   Genes: ESA_00466 or ESA_01107 or ESA_02100

9. L-aspartate:ammonia ligase (AMP-forming), EC 6.3.1.1, 6.3.5.4
   H(+) + diphosphate(3-) + AMP + L-asparagine zwitterion <-> NH4(+) + ATP + L-aspartate(1-)  (intracellular)
   Genes: ESA_04018 or ESA_02166 or ESA_02665 or MetaCyc_GJ80_2656_MONOMER or MetaCyc_GJ80_4007_MONOMER

10. L-Asparagine amidohydrolase, EC 3.5.1.1, 3.5.1.38, 3.5.5.4
   NH4(+) + L-aspartate(1-) <-> L-asparagine zwitterion + H2O  (intracellular)
   Genes: ESA_02166 or ESA_02665 or ESA_04018 or MetaCyc_GJ80_2161_MONOMER

Subsystem: Cyanoamino acid metabolism